De Novo Triacylglycerol Biosynthesis TG(i-21:0/8:0/12:0) (SMP0041057, PW041961)

Organism: Homo sapiens
Category: Metabolic

Summary:
A triglyceride (TG, triacylglycerol, TAG, or triacylglyceride) is an ester derived from glycerol and three fatty acids. Triglycerides are the main constituents of body fat in humans and other animals, as well as vegetable fat. They are also present in the blood to enable the bidirectional transference of adipose fat and blood glucose from the liver, and are a major component of human skin oils. (Wikipedia) De novo biosynthesis of triglycerides is also known as the phosphatidic acid pathway, and it is mainly associated with the liver and adipose tissue. All membrane-localized enzymes are coloured dark green in the image. First, dihydroxyacetone phosphate (or glycerone phosphate) from glycolysis is used by the cytosolic enzyme glycerol-3-phosphate dehydrogenase [NAD(+)] to synthesize sn-glycerol 3-phosphate. Second, the mitochondrial outer membrane enzyme glycerol-3-phosphate acyltransferase esterifies an acyl-group to the sn-1 position of sn-glycerol 3-phosphate to form 1-acyl-sn-glycerol 3-phosphate (lysophosphatidic acid or LPA). The next three steps are localized to the endoplasmic reticulum membrane. The enzyme 1-acyl-sn-glycerol-3-phosphate acyltransferase converts LPA into phosphatidic acid (1,2-diacyl-sn-glycerol 3-phosphate) by esterifying an acyl-group to the sn-2 position of the glycerol backbone. Next, magnesium-dependent phosphatidate phosphatase catalyzes the conversion of phosphatidic acid into diacylglycerol. Last, the enzyme diacylglycerol O-acyltransferase synthesizes triacylglycerol from diacylglycerol and a fatty acyl-CoA.

Proteins:
Glycerol-3-phosphate acyltransferase 1, mitochondrial (GPAM, Q9HCL2); Glycerol-3-phosphate dehydrogenase [NAD(+)], cytoplasmic (GPD1, P21695); 1-acyl-sn-glycerol-3-phosphate acyltransferase alpha (AGPAT1, Q99943); Diacylglycerol O-acyltransferase 1 (DGAT1, O75907); Phosphatidate phosphatase LPIN1 (LPIN1, Q14693)

Metabolites:
Coenzyme A; DG(i-21:0/8:0/0:0); Dihydroxyacetone phosphate; Glycerol 3-phosphate; Hydrogen Ion; Isoheneicosanoyl-CoA; LPA(i-21:0/0:0); Lauroyl-CoA; NAD; NADH; Octanoyl-CoA; PA(i-21:0/8:0); Phosphate; TG(i-21:0/8:0/12:0); Water

Reactions and transport:
1. NADH + Dihydroxyacetone phosphate + Hydrogen Ion => NAD + Glycerol 3-phosphate; catalysed by Glycerol-3-phosphate dehydrogenase [NAD(+)], cytoplasmic (GPD1)
2. Isoheneicosanoyl-CoA + Glycerol 3-phosphate => Coenzyme A + LPA(i-21:0/0:0); catalysed by Glycerol-3-phosphate acyltransferase 1, mitochondrial (GPAM)
3. LPA(i-21:0/0:0) + Octanoyl-CoA => Coenzyme A + PA(i-21:0/8:0); catalysed by 1-acyl-sn-glycerol-3-phosphate acyltransferase alpha (AGPAT1)
4. Water + PA(i-21:0/8:0) => DG(i-21:0/8:0/0:0) + Phosphate; catalysed by Phosphatidate phosphatase LPIN1 (LPIN1)
5. DG(i-21:0/8:0/0:0) + Lauroyl-CoA => Coenzyme A + TG(i-21:0/8:0/12:0); catalysed by Diacylglycerol O-acyltransferase 1 (DGAT1)

Linked pathways:
Glycolysis via Dihydroxyacetone phosphate

References:
PMID 18238778, PMID 21873652, PMID 16214399, PMID 8944226, PMID 24549054, PMID 7772607, PMID 14702039, PMID 17974005